# Microbial metabolism in diverse environments - Brevundimonas sp. LM2 (part 1 of 2)
KEGG pathway brl01120
Organism: Brevundimonas sp. LM2 (Prokaryotes > Bacteria > Alphaproteobacteria > Brevundimonas)
The steps and any description are KEGG's general ones. This genome's genes are matched to them by orthology.
Class: Pathway map

[Pentose phosphate pathway, non-oxidative phase, fructose-6P => ribose-5P (module M00007, complete in this genome)]
Step 1: D-Fructose 6-phosphate + D-Glyceraldehyde 3-phosphate <=> D-Erythrose 4-phosphate + D-Xylulose 5-phosphate (R01067, EC 2.2.1.1). Catalysed by transketolase: BZG35_13910.
Step 2: D-Erythrose 4-phosphate + D-Fructose 6-phosphate <=> Sedoheptulose 7-phosphate + D-Glyceraldehyde 3-phosphate. Sedoheptulose 7-phosphate + D-Glyceraldehyde 3-phosphate <=> D-Erythrose 4-phosphate + D-Fructose 6-phosphate (R08575, EC 2.2.1.2). Catalysed by transaldolase: BZG35_02465.
Step 3: Sedoheptulose 7-phosphate + D-Glyceraldehyde 3-phosphate <=> D-Ribose 5-phosphate + D-Xylulose 5-phosphate (R01641, EC 2.2.1.1). Catalysed by transketolase: BZG35_13910.
Step 4: D-Xylulose 5-phosphate <=> D-Ribulose 5-phosphate. D-Ribulose 5-phosphate <=> D-Xylulose 5-phosphate (R01529, EC 5.1.3.1). Catalysed by ribulose-phosphate 3-epimerase: BZG35_00435.
Step 5: D-Ribulose 5-phosphate <=> D-Ribose 5-phosphate. D-Ribose 5-phosphate <=> D-Ribulose 5-phosphate (R01056, EC 5.3.1.6). Catalysed by ribose 5-phosphate isomerase A: BZG35_12790.

[Entner-Doudoroff pathway, glucose-6P => glyceraldehyde-3P + pyruvate (module M00008, complete in this genome)]
Step 1: beta-D-Glucose 6-phosphate <=> D-Glucono-1,5-lactone 6-phosphate. beta-D-Glucose 6-phosphate + NADP+ <=> D-Glucono-1,5-lactone 6-phosphate + NADPH + H+ (R02736, EC 1.1.1.363, 1.1.1.49). Catalysed by glucose-6-phosphate 1-dehydrogenase: BZG35_14735.
Step 2: D-Glucono-1,5-lactone 6-phosphate <=> 6-Phospho-D-gluconate. D-Glucono-1,5-lactone 6-phosphate + H2O <=> 6-Phospho-D-gluconate (R02035, EC 3.1.1.31). Catalysed by 6-phosphogluconolactonase: BZG35_14740.
Step 3: 6-Phospho-D-gluconate <=> 2-Dehydro-3-deoxy-6-phospho-D-gluconate. 6-Phospho-D-gluconate <=> 2-Dehydro-3-deoxy-6-phospho-D-gluconate + H2O (R02036, EC 4.2.1.12). Catalysed by phosphogluconate dehydratase: BZG35_14745.
Step 4: 2-Dehydro-3-deoxy-6-phospho-D-gluconate <=> D-Glyceraldehyde 3-phosphate + Pyruvate (R05605, EC 4.1.2.14). Catalysed by 2-dehydro-3-deoxyphosphogluconate aldolase / (4S)-4-hydroxy-2-oxoglutarate aldolase: BZG35_04350.

[Assimilatory sulfate reduction, sulfate => H2S (module M00176, complete in this genome)]
Step 1: Sulfate <=> Adenylyl sulfate. ATP + Sulfate <=> Diphosphate + Adenylyl sulfate (R00529, EC 2.7.7.4). Catalysed by bifunctional enzyme CysN/CysC: BZG35_07175; sulfate adenylyltransferase subunit 2: BZG35_07180.
Step 2: Adenylyl sulfate <=> 3'-Phosphoadenylyl sulfate. ATP + Adenylyl sulfate <=> ADP + 3'-Phosphoadenylyl sulfate (R00509, EC 2.7.1.25). Catalysed by bifunctional enzyme CysN/CysC: BZG35_07175.
Step 3: 3'-Phosphoadenylyl sulfate <=> Sulfite. Thioredoxin + 3'-Phosphoadenylyl sulfate <=> Thioredoxin disulfide + Sulfite + Adenosine 3',5'-bisphosphate (R02021, EC 1.8.4.8). Catalysed by phosphoadenosine phosphosulfate reductase: BZG35_07205.
Step 4: Sulfite <=> Hydrogen sulfide. Hydrogen sulfide + 3 NADP+ + 3 H2O <=> Sulfite + 3 NADPH + 3 H+ (R00858, EC 1.8.1.2). Catalysed by sulfite reductase (NADPH) flavoprotein alpha-component: BZG35_01080; sulfite reductase (NADPH) hemoprotein beta-component: BZG35_07200.

[CAM (Crassulacean acid metabolism), dark (module M00168, complete in this genome)]
Step 1: Phosphoenolpyruvate + CO2 <=> Oxaloacetate. Orthophosphate + Oxaloacetate <=> H2O + Phosphoenolpyruvate + CO2 (R00345, EC 4.1.1.31). Catalysed by phosphoenolpyruvate carboxylase: BZG35_02950.
Step 2: Oxaloacetate <=> (S)-Malate. (S)-Malate + NAD+ <=> Oxaloacetate + NADH + H+ (R00342, EC 1.1.1.37). Catalysed by malate dehydrogenase: BZG35_01805, BZG35_02225.

[CAM (Crassulacean acid metabolism), light (module M00169, complete in this genome)]
Step 1: (S)-Malate <=> Pyruvate + CO2. (S)-Malate + NADP+ <=> Pyruvate + CO2 + NADPH + H+ (R00216, EC 1.1.1.40). Catalysed by malate dehydrogenase (oxaloacetate-decarboxylating)(NADP+): BZG35_02525.
Step 2: Pyruvate <=> Phosphoenolpyruvate. ATP + Pyruvate + Orthophosphate <=> AMP + Phosphoenolpyruvate + Diphosphate (R00206, EC 2.7.9.1). Catalysed by pyruvate, orthophosphate dikinase: BZG35_06205.

[Reductive pentose phosphate cycle (Calvin cycle) (module M00165, partly present)]
Step 1: CO2 + D-Ribulose 1,5-bisphosphate <=> 3-Phospho-D-glycerate. Reaction R00024. No gene is listed for this step.
Step 2: 3-Phospho-D-glycerate <=> 3-Phospho-D-glyceroyl phosphate. ATP + 3-Phospho-D-glycerate <=> ADP + 3-Phospho-D-glyceroyl phosphate (R01512, EC 2.7.2.3). Catalysed by phosphoglycerate kinase: BZG35_13930.
Step 3: 3-Phospho-D-glyceroyl phosphate <=> D-Glyceraldehyde 3-phosphate. D-Glyceraldehyde 3-phosphate + Orthophosphate + NAD+ <=> 3-Phospho-D-glyceroyl phosphate + NADH + H+ (R01061, EC 1.2.1.12). Catalysed by glyceraldehyde 3-phosphate dehydrogenase (phosphorylating): BZG35_13920.
Step 4: D-Glyceraldehyde 3-phosphate <=> Glycerone phosphate (R01015, EC 5.3.1.1). Catalysed by triosephosphate isomerase (TIM): BZG35_10465.
Step 5: D-Glyceraldehyde 3-phosphate + Glycerone phosphate <=> D-Fructose 1,6-bisphosphate. D-Fructose 1,6-bisphosphate <=> Glycerone phosphate + D-Glyceraldehyde 3-phosphate (R01068, EC 4.1.2.13). Catalysed by fructose-bisphosphate aldolase, class II: BZG35_13945.
Step 6: D-Fructose 1,6-bisphosphate <=> D-Fructose 6-phosphate. D-Fructose 1,6-bisphosphate + H2O <=> D-Fructose 6-phosphate + Orthophosphate (R00762, EC 3.1.3.11). Catalysed by fructose-1,6-bisphosphatase I: BZG35_16295; fructose-1,6-bisphosphatase II / sedoheptulose-1,7-bisphosphatase: BZG35_10285.
Step 7: D-Fructose 6-phosphate + D-Glyceraldehyde 3-phosphate <=> D-Erythrose 4-phosphate + D-Xylulose 5-phosphate. Reaction R01067 (BZG35_13910), as in step 1 of module M00007.
Step 8: D-Erythrose 4-phosphate + Glycerone phosphate <=> Sedoheptulose 1,7-bisphosphate. Sedoheptulose 1,7-bisphosphate <=> Glycerone phosphate + D-Erythrose 4-phosphate (R01829, EC 4.1.2.13). Catalysed by fructose-bisphosphate aldolase, class II: BZG35_13945.
Step 9: From the product of step 7: D-Erythrose 4-phosphate + D-Fructose 6-phosphate <=> Sedoheptulose 7-phosphate + D-Glyceraldehyde 3-phosphate. Reaction R08575 (BZG35_02465), as in step 2 of module M00007.
Step 10: From the product of step 8: Sedoheptulose 1,7-bisphosphate <=> Sedoheptulose 7-phosphate. Sedoheptulose 1,7-bisphosphate + H2O <=> Sedoheptulose 7-phosphate + Orthophosphate (R01845, EC 3.1.3.11, 3.1.3.37). Catalysed by fructose-1,6-bisphosphatase II / sedoheptulose-1,7-bisphosphatase: BZG35_10285.
Step 11: Sedoheptulose 7-phosphate + D-Glyceraldehyde 3-phosphate <=> D-Ribose 5-phosphate + D-Xylulose 5-phosphate. Reaction R01641 (BZG35_13910), as in step 3 of module M00007.
Step 12: D-Ribose 5-phosphate <=> D-Ribulose 5-phosphate. Reaction R01056 (BZG35_12790), as in step 5 of module M00007.
Step 13: From the product of step 11: D-Xylulose 5-phosphate <=> D-Ribulose 5-phosphate. Reaction R01529 (BZG35_00435), as in step 4 of module M00007.
Step 14: D-Ribulose 5-phosphate <=> D-Ribulose 1,5-bisphosphate. Reaction R01523. No gene is listed for this step.

[Pentose phosphate pathway (Pentose phosphate cycle) (module M00004, partly present)]
Step 1: beta-D-Glucose 6-phosphate <=> D-Glucono-1,5-lactone 6-phosphate. Reaction R02736 (BZG35_14735), as in step 1 of module M00008. Alternatively: beta-D-Glucose 6-phosphate + NAD+ <=> D-Glucono-1,5-lactone 6-phosphate + NADH + H+ (R10907, EC 1.1.1.363). Catalysed by glucose-6-phosphate 1-dehydrogenase: BZG35_14735.
Step 2: D-Glucono-1,5-lactone 6-phosphate <=> 6-Phospho-D-gluconate. Reaction R02035 (BZG35_14740), as in step 2 of module M00008.
Step 3: 6-Phospho-D-gluconate <=> D-Ribulose 5-phosphate. Reaction R01528 or R10221. No gene is listed for this step.
Step 4: D-Ribulose 5-phosphate <=> D-Xylulose 5-phosphate. Reaction R01529 (BZG35_00435), as in step 4 of module M00007.
Step 5: From the product of step 3: D-Ribulose 5-phosphate <=> D-Ribose 5-phosphate. Reaction R01056 (BZG35_12790), as in step 5 of module M00007.
Step 6: D-Ribose 5-phosphate + D-Xylulose 5-phosphate <=> Sedoheptulose 7-phosphate + D-Glyceraldehyde 3-phosphate. Reaction R01641 (BZG35_13910), as in step 3 of module M00007.
Step 7: Sedoheptulose 7-phosphate + D-Glyceraldehyde 3-phosphate <=> D-Erythrose 4-phosphate + D-Fructose 6-phosphate. Reaction R08575 (BZG35_02465), as in step 2 of module M00007.
Step 8: D-Erythrose 4-phosphate + D-Xylulose 5-phosphate <=> D-Fructose 6-phosphate + D-Glyceraldehyde 3-phosphate. Reaction R01067 (BZG35_13910), as in step 1 of module M00007.
Step 9: D-Fructose 6-phosphate <=> alpha-D-Glucose 6-phosphate. alpha-D-Glucose 6-phosphate <=> D-Fructose 6-phosphate (R13199, EC 5.3.1.9). Catalysed by glucose-6-phosphate isomerase: BZG35_01125.
Step 10: alpha-D-Glucose 6-phosphate <=> beta-D-Glucose 6-phosphate (R02739, EC 5.3.1.9). Catalysed by glucose-6-phosphate isomerase: BZG35_01125.

[Reductive citrate cycle (Arnon-Buchanan cycle) (module M00173, partly present)]
Step 1: Acetyl-CoA <=> Pyruvate. Reaction R01196 or R10866. No gene is listed for this step.
Step 2: Pyruvate <=> Phosphoenolpyruvate. Reaction R00206 (BZG35_06205), as in step 2 of module M00169.
Step 3: Phosphoenolpyruvate <=> Oxaloacetate. Reaction R00345 (BZG35_02950), as in step 1 of module M00168.
Step 4: Oxaloacetate <=> (S)-Malate. Reaction R00342 (BZG35_01805, BZG35_02225), as in step 2 of module M00168.
Step 5: (S)-Malate <=> Fumarate. (S)-Malate <=> Fumarate + H2O (R01082, EC 4.2.1.2). Catalysed by fumarate hydratase, class II: BZG35_10555.
Step 6: Fumarate <=> Succinate. Quinone + Succinate <=> Hydroquinone + Fumarate (R02164, EC 1.3.5.1). Catalysed by succinate dehydrogenase flavoprotein subunit: BZG35_01770; succinate dehydrogenase iron-sulfur subunit: BZG35_01765; succinate dehydrogenase cytochrome b subunit: BZG35_01780; succinate dehydrogenase membrane anchor subunit: BZG35_01775.
Step 7: Succinate <=> Succinyl-CoA. ATP + Succinate + CoA <=> ADP + Orthophosphate + Succinyl-CoA (R00405, EC 6.2.1.5). Catalysed by succinyl-CoA synthetase alpha subunit: BZG35_02705; succinyl-CoA synthetase beta subunit: BZG35_02685.
Step 8: Succinyl-CoA <=> 2-Oxoglutarate. Reaction R01197. No gene is listed for this step.
Step 9: 2-Oxoglutarate <=> Isocitrate. Isocitrate + NADP+ <=> 2-Oxoglutarate + CO2 + NADPH + H+ (R00267, EC 1.1.1.42). Catalysed by isocitrate dehydrogenase: BZG35_14385.
Step 10: Isocitrate <=> cis-Aconitate. Isocitrate <=> cis-Aconitate + H2O (R01900, EC 4.2.1.3). Catalysed by aconitate hydratase: BZG35_03290.
Step 11: cis-Aconitate <=> Citrate. Citrate <=> cis-Aconitate + H2O (R01325, EC 4.2.1.3). Catalysed by aconitate hydratase: BZG35_03290.
Step 12: Citrate <=> (3S)-Citryl-CoA. Reaction R01322. No gene is listed for this step.
Step 13: (3S)-Citryl-CoA <=> Oxaloacetate + Acetyl-CoA. Reaction R00354. No gene is listed for this step.

[Ethylmalonyl pathway (module M00373, partly present)]
Step 1: Acetyl-CoA <=> Acetoacetyl-CoA. 2 Acetyl-CoA <=> CoA + Acetoacetyl-CoA (R00238, EC 2.3.1.9). Catalysed by acetyl-CoA C-acetyltransferase: BZG35_03060, BZG35_12955, BZG35_16000, BZG35_16135.
Step 2: Acetoacetyl-CoA <=> (R)-3-Hydroxybutanoyl-CoA. (R)-3-Hydroxybutanoyl-CoA + NADP+ <=> Acetoacetyl-CoA + NADPH + H+ (R01977, EC 1.1.1.36). Catalysed by acetoacetyl-CoA reductase: BZG35_04215.
Step 3: (R)-3-Hydroxybutanoyl-CoA <=> Crotonoyl-CoA. (R)-3-Hydroxybutanoyl-CoA <=> Crotonoyl-CoA + H2O (R03027, EC 4.2.1.55). Catalysed by 3-hydroxybutyryl-CoA dehydratase: BZG35_08705.
Step 4: Crotonoyl-CoA <=> (2S)-Ethylmalonyl-CoA. Reaction R09291. No gene is listed for this step.
Step 5: (2S)-Ethylmalonyl-CoA <=> (2R)-Ethylmalonyl-CoA (R09979, EC 5.1.99.1). Catalysed by methylmalonyl-CoA/ethylmalonyl-CoA epimerase: BZG35_10020.
Step 6: (2R)-Ethylmalonyl-CoA <=> (2S)-Methylsuccinyl-CoA. Reaction R09292. No gene is listed for this step.
Step 7: (2S)-Methylsuccinyl-CoA <=> 2-Methylfumaryl-CoA. Reaction R09293. No gene is listed for this step.
Step 8: 2-Methylfumaryl-CoA <=> L-erythro-3-Methylmalyl-CoA. Reaction R05076. No gene is listed for this step.
Step 9: L-erythro-3-Methylmalyl-CoA <=> Propanoyl-CoA + Glyoxylate. Reaction R00934. No gene is listed for this step.
Step 10: Glyoxylate <=> L-Malyl-CoA. Reaction R00473. No gene is listed for this step.
Step 11: L-Malyl-CoA <=> (S)-Malate. Reaction R10612. No gene is listed for this step.
Step 12: From the product of step 9: Propanoyl-CoA <=> (S)-Methylmalonyl-CoA. ATP + Propanoyl-CoA + HCO3- <=> ADP + Orthophosphate + (S)-Methylmalonyl-CoA (R01859, EC 6.4.1.3). Catalysed by propionyl-CoA carboxylase alpha subunit: BZG35_08175; propionyl-CoA carboxylase beta subunit: BZG35_07045.
Step 13: (S)-Methylmalonyl-CoA <=> (R)-Methylmalonyl-CoA. (R)-Methylmalonyl-CoA <=> (S)-Methylmalonyl-CoA (R02765, EC 5.1.99.1). Catalysed by methylmalonyl-CoA/ethylmalonyl-CoA epimerase: BZG35_10020.
Step 14: (R)-Methylmalonyl-CoA <=> Succinyl-CoA (R00833, EC 5.4.99.2). Catalysed by methylmalonyl-CoA mutase: BZG35_04770.

[Formaldehyde assimilation, serine pathway (module M00346, partly present)]
Step 1: Glycine <=> L-Serine. 5,10-Methylenetetrahydrofolate + Glycine + H2O <=> Tetrahydrofolate + L-Serine (R00945, EC 2.1.2.1). Catalysed by glycine hydroxymethyltransferase: glyA (BZG35_10430).
Step 2: L-Serine <=> Hydroxypyruvate. Reaction R00588. No gene is listed for this step.
Step 3: Hydroxypyruvate <=> D-Glycerate. D-Glycerate + NAD+ <=> Hydroxypyruvate + NADH + H+ (R01388, EC 1.1.1.26). Catalysed by glyoxylate reductase: BZG35_02895.
Step 4: D-Glycerate <=> 2-Phospho-D-glycerate. D-Glycerate + ATP <=> 2-Phospho-D-glycerate + ADP (R08572, EC 2.7.1.165). Catalysed by glycerate 2-kinase: BZG35_13190.
Step 5: 2-Phospho-D-glycerate <=> Phosphoenolpyruvate. 2-Phospho-D-glycerate <=> Phosphoenolpyruvate + H2O (R00658, EC 4.2.1.11). Catalysed by enolase 1/2/3: BZG35_11430.
Step 6: Phosphoenolpyruvate <=> Oxaloacetate. Reaction R00345 (BZG35_02950), as in step 1 of module M00168.
Step 7: Oxaloacetate <=> (S)-Malate. Reaction R00342 (BZG35_01805, BZG35_02225), as in step 2 of module M00168.
Step 8: (S)-Malate <=> L-Malyl-CoA. Reaction R01256. No gene is listed for this step.
Step 9: L-Malyl-CoA <=> Glyoxylate. Reaction R00473. No gene is listed for this step.
Step 10: Glyoxylate <=> Glycine. Reaction R00588. No gene is listed for this step.

[Assimilatory nitrate reduction, nitrate => ammonia (module M00531, partly present)]
Step 1: Nitrate <=> Nitrite. Nitrite + Acceptor + H2O <=> Nitrate + Reduced acceptor (R00798, EC 1.7.99.-). Catalysed by assimilatory nitrate reductase catalytic subunit: BZG35_16840.
Step 2: Nitrite <=> Ammonia. Ammonia + 3 NAD+ + 2 H2O <=> Nitrite + 3 NADH + 3 H+ (R00787, EC 1.7.1.4). Catalysed by nitrite reductase [NAD(P)H] small subunit: BZG35_16845. Alternatively: Ammonia + 3 NADP+ + 2 H2O <=> Nitrite + 3 NADPH + 3 H+ (R00789, EC 1.7.1.4). Catalysed by nitrite reductase [NAD(P)H] small subunit: BZG35_16845.

[Galacturonate degradation, bacteria, galacturonate => pyruvate + glyceraldehyde-3P (module M00631, partly present)]
Step 1: D-Galacturonate <=> D-Tagaturonate (R01983, EC 5.3.1.12). Catalysed by glucuronate isomerase: BZG35_06315.
Step 2: D-Tagaturonate <=> D-Altronate. Reaction R02555. No gene is listed for this step.
Step 3: D-Altronate <=> 2-Dehydro-3-deoxy-D-gluconate. Reaction R01540. No gene is listed for this step.
Step 4: 2-Dehydro-3-deoxy-D-gluconate <=> 2-Dehydro-3-deoxy-6-phospho-D-gluconate. ATP + 2-Dehydro-3-deoxy-D-gluconate <=> ADP + 2-Dehydro-3-deoxy-6-phospho-D-gluconate (R01541, EC 2.7.1.45). Catalysed by 2-dehydro-3-deoxygluconokinase: BZG35_04735.
Step 5: 2-Dehydro-3-deoxy-6-phospho-D-gluconate <=> Pyruvate + D-Glyceraldehyde 3-phosphate. Reaction R05605 (BZG35_04350), as in step 4 of module M00008.

[Dimethylsulfoniopropionate (DMSP) degradation, demethylation pathway, DMSP => methanethiol (module M00990, partly present)]
Step 1: S,S-Dimethyl-beta-propiothetin <=> 3-(Methylthio)propanoate. Reaction R10333. No gene is listed for this step.
Step 2: 3-(Methylthio)propanoate <=> 3-(Methylthio)propanoyl-CoA. ATP + 3-(Methylthio)propanoate + CoA <=> AMP + Diphosphate + 3-(Methylthio)propanoyl-CoA (R10820, EC 6.2.1.44). Catalysed by 3-(methylthio)propionyl---CoA ligase: BZG35_07825.
Step 3: 3-(Methylthio)propanoyl-CoA <=> 3-(Methylthio)acryloyl-CoA. 3-(Methylthio)propanoyl-CoA + Acceptor <=> 3-(Methylthio)acryloyl-CoA + Reduced acceptor (R11130, EC 1.3.99.41). Catalysed by 3-(methylsulfanyl)propanoyl-CoA dehydrogenase: BZG35_04255, BZG35_11600.
Step 4: 3-(Methylthio)acryloyl-CoA <=> Methanethiol + Acetaldehyde. Reaction R10936. No gene is listed for this step.

[Further reactions]
- Acetyl-CoA <=> Malonyl-CoA. ATP + Acetyl-CoA + HCO3- <=> ADP + Orthophosphate + Malonyl-CoA (R00742, EC 6.4.1.2). Catalysed by acetyl-CoA carboxylase, biotin carboxylase subunit: BZG35_08850; acetyl-CoA carboxylase carboxyl transferase subunit alpha: BZG35_07465; acetyl-CoA carboxylase carboxyl transferase subunit beta: BZG35_15960; acetyl-CoA carboxylase biotin carboxyl carrier protein: BZG35_08855.
- 3-Hydroxypropionyl-CoA <=> Propenoyl-CoA. 3-Hydroxypropionyl-CoA <=> Propenoyl-CoA + H2O (R03045, EC 4.2.1.17). Catalysed by 3-hydroxyacyl-CoA dehydrogenase / enoyl-CoA hydratase / 3-hydroxybutyryl-CoA epimerase: BZG35_03065.
- Crotonoyl-CoA <=> (S)-3-Hydroxybutanoyl-CoA. (S)-3-Hydroxybutanoyl-CoA <=> Crotonoyl-CoA + H2O (R03026, EC 4.2.1.17). Catalysed by 3-hydroxyacyl-CoA dehydrogenase / enoyl-CoA hydratase / 3-hydroxybutyryl-CoA epimerase: BZG35_03065.
- (S)-3-Hydroxybutanoyl-CoA <=> Acetoacetyl-CoA. (S)-3-Hydroxybutanoyl-CoA + NAD+ <=> Acetoacetyl-CoA + NADH + H+ (R01975, EC 1.1.1.35). Catalysed by 3-hydroxyacyl-CoA dehydrogenase / enoyl-CoA hydratase / 3-hydroxybutyryl-CoA epimerase: BZG35_03065.
- 2-Hydroxy-2,4-pentadienoate <=> 4-Hydroxy-2-oxopentanoate. 2-Hydroxy-2,4-pentadienoate + H2O <=> 4-Hydroxy-2-oxopentanoate (R02601, EC 4.2.1.80). Catalysed by 2-keto-4-pentenoate hydratase: BZG35_04755.
- Oxaloacetate + Acetyl-CoA <=> Citrate. Citrate + CoA <=> Acetyl-CoA + H2O + Oxaloacetate (R00351, EC 2.3.3.1). Catalysed by citrate synthase: BZG35_04865, BZG35_10520.
- Isocitrate <=> Oxalosuccinate. Isocitrate + NADP+ <=> Oxalosuccinate + NADPH + H+ (R01899, EC 1.1.1.42). Catalysed by isocitrate dehydrogenase: BZG35_14385.
- Oxalosuccinate <=> 2-Oxoglutarate. Oxalosuccinate <=> 2-Oxoglutarate + CO2 (R00268, EC 1.1.1.42). Catalysed by isocitrate dehydrogenase: BZG35_14385.
- 2-Oxoglutarate <=> L-Glutamate. L-Glutamate + NADP+ + H2O <=> 2-Oxoglutarate + Ammonia + NADPH + H+ (R00248, EC 1.4.1.13, 1.4.1.4). Catalysed by glutamate dehydrogenase (NADP+): BZG35_07520; glutamate synthase (NADPH) large chain: BZG35_15715; glutamate synthase (NADPH) small chain: BZG35_15710.
- 5-Oxopentanoate <=> Glutarate. 5-Oxopentanoate + NAD+ + H2O <=> Glutarate + NADH + H+ (R02401, EC 1.2.1.20). Catalysed by succinate-semialdehyde dehydrogenase / glutarate-semialdehyde dehydrogenase: gabD (BZG35_00860).
- Glutarate <=> Glutaryl-CoA. Glutarate + Succinyl-CoA <=> Glutaryl-CoA + Succinate (R13035, EC 2.8.3.-). Catalysed by glutaryl-CoA transferase: BZG35_02730.
- Glutaryl-CoA <=> Crotonoyl-CoA. Glutaryl-CoA + Electron-transferring flavoprotein <=> Crotonoyl-CoA + Reduced electron-transferring flavoprotein + CO2 (R02488, EC 1.3.8.6). Catalysed by glutaryl-CoA dehydrogenase: BZG35_02740.
- trans-Cinnamate <=> cis-3-(3-Carboxyethenyl)-3,5-cyclohexadiene-1,2-diol. trans-Cinnamate + Oxygen + NADH + H+ <=> cis-3-(3-Carboxyethenyl)-3,5-cyclohexadiene-1,2-diol + NAD+ (R06783, EC 1.14.12.19). Catalysed by 3-phenylpropionate/trans-cinnamate dioxygenase ferredoxin reductase component: BZG35_10450.
- 5-Carboxy-2-pentenoyl-CoA <=> (3S)-3-Hydroxyadipyl-CoA. 5-Carboxy-2-pentenoyl-CoA + H2O <=> (3S)-3-Hydroxyadipyl-CoA (R06942, EC 4.2.1.17). Catalysed by 3-hydroxyacyl-CoA dehydrogenase / enoyl-CoA hydratase / 3-hydroxybutyryl-CoA epimerase: BZG35_03065.
- (3S)-3-Hydroxyadipyl-CoA <=> 3-Oxoadipyl-CoA. (3S)-3-Hydroxyadipyl-CoA + NAD+ <=> 3-Oxoadipyl-CoA + NADH + H+ (R06941, EC 1.1.1.157, 1.1.1.35). Catalysed by 3-hydroxybutyryl-CoA dehydrogenase: BZG35_00355; 3-hydroxyacyl-CoA dehydrogenase / enoyl-CoA hydratase / 3-hydroxybutyryl-CoA epimerase: BZG35_03065.
- Acetate <=> Acetyl-CoA. ATP + Acetate + CoA <=> AMP + Diphosphate + Acetyl-CoA (R00235, EC 6.2.1.1). Catalysed by acetyl-CoA synthetase: BZG35_16245.
- Formate + Tetrahydrofolate <=> 10-Formyltetrahydrofolate. Tetrahydrofolate + Formate + ATP <=> ADP + Orthophosphate + 10-Formyltetrahydrofolate (R00943, EC 6.3.4.3). Catalysed by formate--tetrahydrofolate ligase: BZG35_11690.
- 10-Formyltetrahydrofolate <=> 5,10-Methenyltetrahydrofolate. 5,10-Methenyltetrahydrofolate + H2O <=> 10-Formyltetrahydrofolate + H+ (R01655, EC 3.5.4.9). Catalysed by methylenetetrahydrofolate dehydrogenase (NADP+) / methenyltetrahydrofolate cyclohydrolase: BZG35_08055.
- 5,10-Methenyltetrahydrofolate <=> 5,10-Methylenetetrahydrofolate. 5,10-Methylenetetrahydrofolate + NADP+ <=> 5,10-Methenyltetrahydrofolate + NADPH (R01220, EC 1.5.1.5). Catalysed by methylenetetrahydrofolate dehydrogenase (NADP+) / methenyltetrahydrofolate cyclohydrolase: BZG35_08055.
- 5,10-Methylenetetrahydrofolate <=> 5-Methyltetrahydrofolate. 5-Methyltetrahydrofolate + NAD+ <=> 5,10-Methylenetetrahydrofolate + NADH + H+ (R07168, EC 1.5.1.54). Catalysed by methylenetetrahydrofolate reductase (NADH): BZG35_07870.
- (2R)-3-Sulfolactate <=> 3-Sulfopyruvate. (2R)-3-Sulfolactate + NAD+ <=> 3-Sulfopyruvate + NADH + H+ (R07136, EC 1.1.1.37). Catalysed by malate dehydrogenase: BZG35_01805, BZG35_02225.
- L-Aspartate <=> 4-Phospho-L-aspartate. ATP + L-Aspartate <=> ADP + 4-Phospho-L-aspartate (R00480, EC 2.7.2.4). Catalysed by aspartate kinase: BZG35_00615.
- 4-Phospho-L-aspartate <=> L-Aspartate 4-semialdehyde. L-Aspartate 4-semialdehyde + Orthophosphate + NADP+ <=> 4-Phospho-L-aspartate + NADPH + H+ (R02291, EC 1.2.1.11). Catalysed by aspartate-semialdehyde dehydrogenase: BZG35_01820.
- 3-Oxopropanoate <=> Acetyl-CoA. 3-Oxopropanoate + CoA + NAD+ <=> Acetyl-CoA + CO2 + NADH + H+ (R00705, EC 1.2.1.18, 1.2.1.27). Catalysed by malonate-semialdehyde dehydrogenase (acetylating) / methylmalonate-semialdehyde dehydrogenase: BZG35_00165.
- 3-Oxopropanoate <=> Acetyl-CoA. 3-Oxopropanoate + CoA + NADP+ <=> Acetyl-CoA + CO2 + NADPH + H+ (R00706, EC 1.2.1.18). Catalysed by malonate-semialdehyde dehydrogenase (acetylating) / methylmalonate-semialdehyde dehydrogenase: BZG35_00165.
- 4,5-Dihydroxyphthalate <=> 3,4-Dihydroxybenzoate. 4,5-Dihydroxyphthalate <=> 3,4-Dihydroxybenzoate + CO2 (R01635, EC 4.1.1.55). Catalysed by 4,5-dihydroxyphthalate decarboxylase: BZG35_10665, BZG35_10690.
